Triacylglycerol Degradation TG(18:3(9Z,12Z,15Z)/18:1(11Z)/22:1(13Z)) (SMP0013377, PW014241)

Organism: Arabidopsis thaliana
Category: Metabolite Pathway / Metabolic

Description:
In higher plants, the primary seed storage reserve is triacylglycerol rather than carbohydrates. Thus, triacylglycerol degradation is an important pathway from which plants obtain energy for growth. First, triacylglycerol lipase, an enzyme localized to the oil body (storage vacuole) membrane, catalyzes the conversion of a triglyceride into a 1,2-diglyceride. Second, the predicted enzyme diglyceride lipase (coloured orange in the image) is theorized to catalyze the conversion of a 1,2-diglyceride iinto a 2-acylglycerol. Third, a 2-acylglycerol is spontaneously converted into a 1-monoglyceride. Fourth, acylhydrolase catalyzes the conversion of a 1-monoglyceride into glycerol. Fifth, glycerol kinase catalyzes the conversion of glycerol into glycerol 3-phosphate. Sixth, glycerol-3-phosphate dehydrogenase (coloured dark green in the image), localized to the mitochondrial inner membrane, catalyzes the conversion of glycerol 3-phosphate into glycerone phosphate.

Steps:
1. Water + TG(18:3(9Z,12Z,15Z)/18:1(11Z)/22:1(13Z)) => DG(18:3(9Z,12Z,15Z)/18:1(11Z)/0:0) + Hydrogen Ion + Erucic acid; catalysed by triacylglycerol lipase (SDP1); EC 3.1.1.3
2. DG(18:3(9Z,12Z,15Z)/18:1(11Z)/0:0) + Water => Alpha-Linolenic acid + Hydrogen Ion + MG(0:0/18:1(11Z)/0:0); catalysed by diglyceride lipase (?); EC 3.1.1.34/3.1.1.79
3. MG(0:0/18:1(11Z)/0:0) => MG(18:1(11Z)/0:0/0:0); spontaneous
4. Water + MG(18:1(11Z)/0:0/0:0) => Glycerol + Hydrogen Ion + cis-Vaccenic acid; catalysed by acylhydrolase (DSEL); EC 3.1.1.23
5. Glycerol + Adenosine triphosphate <=> Adenosine diphosphate + Hydrogen Ion + Glycerol 3-phosphate; catalysed by glycerol kinase (NHO1); EC 2.7.1.30
6. Transport: Glycerol 3-phosphate [Cytosol] => Glycerol 3-phosphate [Mitochondrial Inner Membrane]; transporter: glycerol 3-phosphate transporter (?)
7. Glycerol 3-phosphate + an electron-transfer quinone => Glycerone phosphate + electron-transfer quinol; catalysed by glycerol-3-phosphate dehydrogenase (SDP6); EC 1.1.5.3

Linked pathways:
diacylglycerol and triacylglycerol biosynthesis via TG(18:3(9Z,12Z,15Z)/18:1(11Z)/22:1(13Z))

Proteins:
glycerol kinase (NHO1, Q9M8L4); acylhydrolase (DSEL, O49523); glycerol 3-phosphate transporter (?, Z0Z000); glycerol-3-phosphate dehydrogenase (SDP6, Q9SS48); diglyceride lipase (?, Z0Z000); triacylglycerol lipase (SDP1, Q9LZA6)

Metabolites:
Adenosine diphosphate; Adenosine triphosphate; Alpha-Linolenic acid; DG(18:3(9Z,12Z,15Z)/18:1(11Z)/0:0); Erucic acid; Glycerol; Glycerol 3-phosphate; Glycerone phosphate; Hydrogen Ion; MG(0:0/18:1(11Z)/0:0); MG(18:1(11Z)/0:0/0:0); TG(18:3(9Z,12Z,15Z)/18:1(11Z)/22:1(13Z)); Water; an electron-transfer quinone; cis-Vaccenic acid; electron-transfer quinol

References:
PMID 22303259, PMID 21477884, PMID 14756771, PMID 12586344, PMID 11130712, PMID 27862469, PMID 11130713